B2M13 (sirno/niche_expansion_data): Starch and sucrose metabolism
Organism: an organism or community that the file does not name
3 reactions and 2 genes.
The model file names no subsystems; reactions are grouped by the subsystem or pathway that their identifiers have in BiGG, VMH, KEGG or MetaCyc, so a group may be only a fragment of its pathway.

- H2O + Cellobiose → 2 D-Glucose in the cytosol. Beta-glucosidase (EC 3.2.1.74), encoded by SEED_fig_6666666_289157_peg_3213.
- H2O + Alpha,alpha'-Trehalose 6-phosphate → D-Fructose + D-Glucose 6-phosphate in the cytosol. Beta-fructofuranosidase, no gene assigned.
- H2O + Maltose → 2 D-Glucose in the cytosol. Alpha glucosidase (EC 3.2.1.20), encoded by SEED_fig_6666666_289157_peg_2637.

Genes: SEED_fig_6666666_289157_peg_3213, SEED_fig_6666666_289157_peg_2637